One subsystem of AGORA2 Escherichia coli DEC1A, a genome-scale metabolic model of Escherichia coli DEC1A, version 2.01: 8 reactions and 16 genes.

- Acetyl-CoA + L-glutamate -> N-acetyl-L-glutamate(2-) + CoA + H+ in the cytosol. N-acetylglutamate synthase (EC 2.3.1.1), encoded by 868133.3.3236_1.peg. MetaNetX MNXR30582.
- N(2)-acetyl-L-ornithine + H2O <-> Acetate + Ornithine in the cytosol. Acetylornithine deacetylase, reversible (EC 3.5.1.14, 3.5.1.16), encoded by 868133.3.1995_10.peg or 868133.3.3055_14.peg or 868133.3.3800_8.peg. MetaNetX MNXR30607.
- L-arginine + Glycine <-> guanidinoacetic acid + Ornithine in the cytosol. Glycine Amidinotransferase, Cytosolic (EC 2.1.4.1), encoded by BE46_RS19005 or BE46_RS00010 or BE46_RS02975 or BE46_RS10645. MetaNetX MNXR100312.
- Carbamoyl phosphate + Ornithine <-> L-citrulline + H+ + phosphate in the cytosol. ornithine carbamoyltransferase (EC 2.1.3.3), encoded by 868133.3.4778_21.peg. MetaNetX MNXR51003.
- H+ + Ornithine -> CO2 + Putrescine in the cytosol. Ornithine Decarboxylase (EC 4.1.1.17), encoded by (WP_000839792.1 or BE46_RS08240 or BE46_RS19645) or (BE46_RS08790 or WP_001120722.1). Rhea 22967; KEGG R00670; MetaNetX MNXR102209.
- S-Adenosylmethioninamine + Putrescine -> 5-Methylthioadenosine + H+ + Spermidine in the cytosol. Spermidine Synthase (EC 2.5.1.16), encoded by BE46_RS22130. KEGG R01920; MetaNetX MNXR95860.
- 2-acetamido-5-oxopentanoate + NADP+ + phosphate <-> N-acetyl-L-gamma-glutamyl phosphate(3-) + H+ + NADPH in the cytosol. N-acetyl-g-glutamyl-phosphate reductase (EC 1.2.1.38), encoded by 868133.3.4513_5.peg. MetaNetX MNXR571.
- L-Glutamate 5-semialdehyde -> 1-Pyrroline-5-carboxylate + H2O + H+ in the cytosol. L-Glutamate 5-Semialdehyde Dehydratase (Spontaneous), no gene assigned. Rhea 28237; KEGG R03314; MetaNetX MNXR99897.

Subsystem: Urea cycle